One subsystem of AGORA2 Streptococcus agalactiae GB00923, a genome-scale metabolic model of Streptococcus agalactiae GB00923, version 2.01: 7 reactions and 11 genes.

1. Aminobutyraldehyde Dehydrogenase, EC 1.2.1.-, 1.2.1.19, 1.2.1.3
   4-Aminobutanal + H2O + NAD+ → 4-Aminobutanoate + 2 H+ + NADH  (cytosol)
   Genes: WP_000323650.1 or (SAG0360_RS122230 or WP_000542446.1)

2. 4-Aminobutyraldehyde:nad[c]+ oxidoreductase, EC 1.2.1.3
   4-Aminobutanal + H2O + NADP+ ⇌ 4-Aminobutanoate + 2 H+ + NADPH  (cytosol)
   Genes: WP_000323650.1

3. beta-Alanyl-CoA cmmonia-lyase
   beta-Alanyl-CoA ⇌ H+ + Ammonium + acryloyl-CoA(4-)  (cytosol)
   Genes: SAG0360_RS117005 or WP_000164582.1

4. beta-Alanyl-N(pai)-methyl-L-histidine hydrolase
   Anserine + H2O ⇌ 3-Methylhistidine + beta-alanine  (cytosol)
   Genes: SAG0360_RS114140

5. N-(D-1-carboxyethyl)-beta-alanine:NAD+ oxidoreductase(beta-alanine-forming)
   beta-Alanopine + H2O + NAD+ ⇌ beta-alanine + H+ + NADH + Pyruvate  (cytosol)
   Genes: SAG0360_RS117255 or QOR44_RS06445 or WP_000358398.1

6. N-Acetyl-beta-alanine amidohydrolase
   H2O + N-Acetyl-beta-alanine ⇌ Acetate + beta-alanine  (cytosol)
   Genes: nagA or SAG0360_RS118645

7. Beta-Aminopropion Aldehyde:NAD+ Oxidoreductase
   beta-Aminopropion aldehyde + H2O + NAD+ → beta-alanine + 2 H+ + NADH  (cytosol)
   Genes: WP_000323650.1

Subsystem: Beta-alanine metabolism